Organism: Homo sapiens
Category: Metabolic

Description
A triglyceride (TG, triacylglycerol, TAG, or triacylglyceride) is an ester derived from glycerol and three fatty acids. Triglycerides are the main constituents of body fat in humans and other animals, as well as vegetable fat. They are also present in the blood to enable the bidirectional transference of adipose fat and blood glucose from the liver, and are a major component of human skin oils. (Wikipedia) De novo biosynthesis of triglycerides is also known as the phosphatidic acid pathway, and it is mainly associated with the liver and adipose tissue. All membrane-localized enzymes are coloured dark green in the image. First, dihydroxyacetone phosphate (or glycerone phosphate) from glycolysis is used by the cytosolic enzyme glycerol-3-phosphate dehydrogenase [NAD(+)] to synthesize sn-glycerol 3-phosphate. Second, the mitochondrial outer membrane enzyme glycerol-3-phosphate acyltransferase esterifies an acyl-group to the sn-1 position of sn-glycerol 3-phosphate to form 1-acyl-sn-glycerol 3-phosphate (lysophosphatidic acid or LPA). The next three steps are localized to the endoplasmic reticulum membrane. The enzyme 1-acyl-sn-glycerol-3-phosphate acyltransferase converts LPA into phosphatidic acid (1,2-diacyl-sn-glycerol 3-phosphate) by esterifying an acyl-group to the sn-2 position of the glycerol backbone. Next, magnesium-dependent phosphatidate phosphatase catalyzes the conversion of phosphatidic acid into diacylglycerol. Last, the enzyme diacylglycerol O-acyltransferase synthesizes triacylglycerol from diacylglycerol and a fatty acyl-CoA.

Reactions and transport
1. NADH + Dihydroxyacetone phosphate + Hydrogen Ion => NAD + Glycerol 3-phosphate; catalysed by Glycerol-3-phosphate dehydrogenase [NAD(+)], cytoplasmic (GPD1)
2. Docosanoyl-CoA + Glycerol 3-phosphate => Coenzyme A + LPA(22:0/0:0); catalysed by Glycerol-3-phosphate acyltransferase 1, mitochondrial (GPAM)
3. Eicosatetraenoyl-CoA + LPA(22:0/0:0) => Coenzyme A + PA(22:0/20:4(8Z,11Z,14Z,17Z)); catalysed by 1-acyl-sn-glycerol-3-phosphate acyltransferase alpha (AGPAT1)
4. Water + PA(22:0/20:4(8Z,11Z,14Z,17Z)) => Phosphate + DG(22:0/20:4(8Z,11Z,14Z,17Z)/0:0); catalysed by Phosphatidate phosphatase LPIN1 (LPIN1)
5. Eicosapentaenoyl-CoA + DG(22:0/20:4(8Z,11Z,14Z,17Z)/0:0) => Coenzyme A + TG(22:0/20:4(8Z,11Z,14Z,17Z)/20:5(5Z,8Z,11Z,14Z,17Z)); catalysed by Diacylglycerol O-acyltransferase 1 (DGAT1)

Linked pathways
Glycolysis via Dihydroxyacetone phosphate

Proteins
Glycerol-3-phosphate acyltransferase 1, mitochondrial (GPAM, Q9HCL2); Glycerol-3-phosphate dehydrogenase [NAD(+)], cytoplasmic (GPD1, P21695); 1-acyl-sn-glycerol-3-phosphate acyltransferase alpha (AGPAT1, Q99943); Diacylglycerol O-acyltransferase 1 (DGAT1, O75907); Phosphatidate phosphatase LPIN1 (LPIN1, Q14693)

Metabolites
Coenzyme A; DG(22:0/20:4(8Z,11Z,14Z,17Z)/0:0); Dihydroxyacetone phosphate; Docosanoyl-CoA; Eicosapentaenoyl-CoA; Eicosatetraenoyl-CoA; Glycerol 3-phosphate; Hydrogen Ion; LPA(22:0/0:0); NAD; NADH; PA(22:0/20:4(8Z,11Z,14Z,17Z)); Phosphate; TG(22:0/20:4(8Z,11Z,14Z,17Z)/20:5(5Z,8Z,11Z,14Z,17Z)); Water

References
PMID 18238778, PMID 21873652, PMID 16214399, PMID 8944226, PMID 24549054, PMID 7772607, PMID 14702039, PMID 17974005

Pathway: De Novo Triacylglycerol Biosynthesis TG(22:0/20:4(8Z,11Z,14Z,17Z)/20:5(5Z,8Z,11Z,14Z,17Z)) (SMP0020003, PW020878)